One subsystem of Bacillus subtilis subsp. subtilis str. 168_GCF_000009045.1.seed (wupeng1998/PEAR), a genome-scale metabolic model of Bacillus subtilis subsp. subtilis str. 168: 20 reactions and 21 genes.
The model file names no subsystems; reactions are grouped by the subsystem or pathway that their identifiers have in BiGG, VMH, KEGG or MetaCyc, so a group may be only a fragment of its pathway.

1. ATP:D-ribulose 5-phosphotransferase, EC 2.7.1.16, 2.7.1.47
   ATP + D-Ribulose => ADP + H+ + D-Ribulose5-phosphate  (cytosol)
   Genes: araB

2. 5-Dehydro-4-deoxy-D-glucuronate ketol-isomerase, EC 5.3.1.17
   5-Dehydro-4-deoxy-D-glucuronate <=> 2,5-Diketo-3-deoxy-D-gluconate  (cytosol)
   Genes: kduI

3. 2-Dehydro-3-deoxy-D-gluconate:NAD+ 5-oxidoreductase, EC 1.1.1.125, 1.1.1.127
   NAD + 2-keto-3-deoxygluconate <=> NADH + H+ + 2,5-Diketo-3-deoxy-D-gluconate  (cytosol)
   Genes: kduD

4. L-Arabinose aldose-ketose-isomerase, EC 5.3.1.4
   L-Arabinose <=> L-Ribulose  (cytosol)
   Genes: araA

5. ATP:L-ribulose 5-phosphotransferase, EC 2.7.1.16
   ATP + L-Ribulose => ADP + H+ + L-ribulose-5-phosphate  (cytosol)
   Genes: araB

6. L-ribulose-5-phosphate 4-epimerase, EC 5.1.3.4
   L-ribulose-5-phosphate <=> D-Xylulose5-phosphate  (cytosol)
   Genes: araD

7. D-xylose aldose-ketose-isomerase, EC 5.3.1.5
   Xylose <=> D-Lyxulose  (cytosol)
   Genes: xylA

8. ATP:D-xylulose 5-phosphotransferase, EC 2.7.1.17
   ATP + D-Lyxulose => ADP + H+ + D-Xylulose5-phosphate  (cytosol)
   Genes: xylB

9. UTP:alpha-D-glucose-1-phosphate uridylyltransferase, EC 2.7.7.9
   UTP + Glucose-1-phosphate => PPi + UDP-glucose  (cytosol)
   Genes: yngB or ytdA or gtaB

10. UDP-glucose:NAD+ 6-oxidoreductase, EC 1.1.1.22
   H2O + 2 NAD + UDP-glucose <=> 2 NADH + 3 H+ + UDPglucuronate  (cytosol)
   Genes: tuaD or ytcA or uglF

11. D-Galacturonate aldose-ketose-isomerase, EC 5.3.1.12
   D-Galacturonate <=> D-Tagaturonate  (cytosol)
   Genes: uxaC

12. D-Altronate:NAD+ 3-oxidoreductase, EC 1.1.1.58
   NAD + D-Altronate <=> NADH + H+ + D-Tagaturonate  (cytosol)
   Genes: uxaB

13. D-Galacturonate aldose-ketose-isomerase, EC 5.3.1.12
   galacturonate <=> D-Tagaturonate  (cytosol)
   Genes: uxaC

14. 2,5-dioxopentanoate:NADP+ 5-oxidoreductase, EC 1.2.1.26, 1.2.1.3
   H2O + NADP + 2,5-Dioxopentanoate => NADPH + 2-Oxoglutarate + 2 H+  (cytosol)
   Genes: gucD

15. ATP:L-xylulose 1-phosphotransferase, EC 2.7.1.5
   ATP + L-Lyxulose => ADP + H+ + L-Xylulose 1-phosphate  (cytosol)
   Genes: rhaB

16. D-altronate hydro-lyase (2-dehydro-3-deoxy-D-gluconate-forming), EC 4.2.1.7
   D-Altronate => H2O + 2-keto-3-deoxygluconate  (cytosol)
   Genes: uxaA

17. D-Mannonate:NAD+ 5-oxidoreductase, EC 1.1.1.57
   NAD + D-Mannonate <=> NADH + H+ + D-Fructuronate  (cytosol)
   Genes: uxuB

18. D-glucuronate aldose-ketose-isomerase, EC 5.3.1.12
   Glucuronate <=> D-Fructuronate  (cytosol)
   Genes: uxaC

19. D-mannonate hydro-lyase, EC 4.2.1.8
   D-Mannonate => H2O + 2-keto-3-deoxygluconate  (cytosol)
   Genes: uxuA

20. L-lyxose aldose-ketose-isomerase, EC 5.3.1.-
   L-Lyxulose <=> L-Lyxose  (cytosol)
   Genes: rhaA

Genes: tuaD, ytcA, uglF, xylB, araD, araB, kduI, araA, xylA, yngB, ytdA, gtaB, kduD, uxaC, uxaB, gucD, rhaB, uxaA, uxuB, uxuA, rhaA

Subsystem: Pentose and glucuronate interconversions